AGORA2 Escherichia coli O104 H4 str Ec11 4984: Flavonoid, isoflavonoid, and polyphenol metabolism
Organism: Escherichia coli O104 H4 str Ec11 4984
24 reactions and 22 genes.

- S-Adenosyl-L-methionine + zymosterol ⇌ S-Adenosyl-L-homocysteine + Fecosterol + H+ in the cytosol. S-Adenosyl-L-methionine:zymosterol C-methyltransferase, encoded by WP_000816232.1 or BAE68_RS08935.
- S-Adenosyl-L-methionine + Cycloartenol ⇌ 24-Methylenecycloartanol + S-Adenosyl-L-homocysteine + H+ in the cytosol. S-Adenosyl-L-methionine: Cycloartenol Methyltransferase, encoded by WP_000816232.1 or BAE68_RS08935.
- Protein N6,N6-dimethyl-L-lysine + S-Adenosyl-L-methionine ⇌ Protein N6,N6,N6-trimethyl-L-lysine + S-Adenosyl-L-homocysteine in the cytosol. S-Adenosyl-L-methionine:cytochrome-c-L-lysine N6-methyltransferase, encoded by BAE68_RS05905.
- S-Adenosyl-L-methionine + Calmodulin L-lysine ⇌ S-Adenosyl-L-homocysteine + Calmodulin N6-methyl-L-lysine + H+ in the cytosol. S-Adenosyl-L-methionine:calmodulin-L-lysine N6-methyltransferase, encoded by BAE68_RS05905.
- 16-Methoxy-2,3-dihydro-3-hydroxytabersonine + S-Adenosyl-L-methionine ⇌ S-Adenosyl-L-homocysteine + Deacetoxyvindoline + H+ in the cytosol. S-adenosyl-L-methionine:16-methoxy-2,3-dihydro-3-hydroxytabersonine N-methyltransferase, encoded by WP_000805455.1 or BAE68_RS19080.
- S-Adenosyl-L-methionine + Apigenin ⇌ Acacetin + S-Adenosyl-L-homocysteine + H+ in the cytosol. S-Adenosyl-L-methionine:5,7,4-trihydroxyflavone 4-O-methyltransferase, encoded by WP_000098911.1 or BAE68_RS02135.
- Caffeoyl-CoA + Pelargonidin 3,5-di-beta-D-glucoside ⇌ CoA + H+ + Pelargonidin 3-glucoside 5-caffeoylglucoside in the cytosol. hydroxycinnamoyl-CoA:anthocyanidin 3,5-diglucoside 5-O-glucoside-6-O-hydroxycinnamoyltransferase, encoded by BAE68_RS14575.
- Caffeoyl-CoA + Delphinidin 3,5-diglucoside ⇌ CoA + Delphinidin 3-glucoside 5-caffoyl-glucoside + H+ in the cytosol. hydroxycinnamoyl-CoA:anthocyanidin 3,5-diglucoside 5-O-glucoside-6-O-hydroxycinnamoyltransferase, encoded by BAE68_RS14575.
- 4-coumaroyl-CoA(4-) + Pelargonidin 3,5-di-beta-D-glucoside ⇌ Pelargonidin 3-O-beta-D-glucoside 5-O-(6-coumaroyl-beta-D-glucoside) + CoA in the cytosol. hydroxycinnamoyl-CoA:anthocyanidin 3,5-diglucoside 5-O-glucoside-6-O-hydroxycinnamoyltransferase, encoded by BAE68_RS14575.
- 4-coumaroyl-CoA(4-) + Delphinidin 3,5-diglucoside ⇌ Delphinidin 3-O-beta-D-glucoside 5-O-(6-coumaroyl-beta-D-glucoside) + CoA in the cytosol. hydroxycinnamoyl-CoA:anthocyanidin 3,5-diglucoside 5-O-glucoside-6-O-hydroxycinnamoyltransferase, encoded by BAE68_RS14575.
- Caffeoyl-CoA + Cyanin ⇌ Cyanidin 3-glucoside 5-caffeoylglucoside + CoA + H+ in the cytosol. hydroxycinnamoyl-CoA:anthocyanidin 3,5-diglucoside 5-O-glucoside-6-O-hydroxycinnamoyltransferase, encoded by BAE68_RS14575.
- 4-coumaroyl-CoA(4-) + Cyanin ⇌ Cyanidin 3-O-beta-D-glucoside 5-O-(6-coumaroyl-beta-D-glucoside) + CoA in the cytosol. hydroxycinnamoyl-CoA:anthocyanidin 3,5-diglucoside 5-O-glucoside-6-O-hydroxycinnamoyltransferase, encoded by BAE68_RS14575.
- Kievitone hydrate ⇌ H2O + Kievitone in the cytosol. Kievitone-hydrate hydro-lyase, encoded by BAE68_RS00155.
- 4-Methylumbelliferyl acetate + H2O ⇌ Acetate + H+ + Hymecromone in the cytosol. 4-Methylumbelliferyl-acetate acylhydrolase, encoded by WP_000801832.1 or BAE68_RS20910.
- anthranilate + Malonyl-CoA ⇌ CoA + N-Malonylanthranilate in the cytosol. Malonyl-CoA:anthranilate N-malonyltransferase, encoded by BAE68_RS19235 or WP_001186650.1.
- NAD+ + (R)-Mandelate ⇌ Benzoylformate + H+ + NADH in the cytosol. (R)-mandelate:NAD+ 2-oxidoreductase, encoded by WP_000799956.1 or BAE68_RS12495 or WP_001289162.1.
- H+ + Orsellinate ⇌ CO2 + Orcinol in the cytosol. Orsellinate carboxy-lyase, encoded by WP_000863197.1.
- O2 + Quercetin ⇌ 2-Protocatechoylphloroglucinolcarboxylate + carbon monoxide in the cytosol. quercetin:oxygen 2,3-oxidoreductase (decyclizing), encoded by WP_000639066.1.
- H2O + NAD+ + (R)-(+)-Citronellal ⇌ Citronellate + 2 H+ + NADH in the cytosol. (R)-(+)-Citronellal:NAD+ Oxidoreductase, encoded by WP_000799956.1 or BAE68_RS12495 or WP_001289162.1.
- H2O + NAD+ + (S)-3,7-Dimethyloct-6-enal ⇌ Citronellate + 2 H+ + NADH in the cytosol. (S)-(-)-Citronellal:NAD+ Oxidoreductase, encoded by WP_000799956.1 or WP_001289162.1 or BAE68_RS12495.
- NADP+ + Thiomorpholine 3-carboxylate ⇌ 3,4-Dehydrothiomorpholine-3-carboxylate + H+ + NADPH in the cytosol. thiomorpholine-3-carboxylate:NADP+ 5,6-oxidoreductase, encoded by BAE68_RS23500 or WP_001028096.1.
- NAD+ + Thiomorpholine 3-carboxylate ⇌ 3,4-Dehydrothiomorpholine-3-carboxylate + H+ + NADH in the cytosol. thiomorpholine-3-carboxylate:NAD+ 5,6-oxidoreductase, encoded by WP_001028096.1 or BAE68_RS23500.
- Violaxanthin ⇌ Neoxanthin in the cytosol. violaxanthin-neoxanthin isomerase (epoxide-opening), encoded by BAE68_RS22230 or BAE68_RS18365.
- 9-cis-Neoxanthin ⇌ 9-cis-Violaxanthin in the cytosol. violaxanthin-neoxanthin isomerase (epoxide-opening), encoded by BAE68_RS22230 or BAE68_RS18365.